# Naphthalene degradation - Mycobacterium tuberculosis variant bovis BCG Pasteur 1173P2
KEGG pathway mbb00626
Organism: Mycobacterium tuberculosis variant bovis BCG Pasteur 1173P2 (Prokaryotes > Bacteria > Actinomycetota > Mycobacterium)
Projected from a reference pathway through KEGG orthologs, so not all of it need apply to this organism.
Class: Metabolism > Xenobiotics biodegradation and metabolism

Reactions
1-Hydroxymethylnaphthalene => 1-Naphthaldehyde. 1-Hydroxymethylnaphthalene + NAD+ <=> 1-Naphthaldehyde + NADH + H+ (R06917, EC 1.1.1.1). Catalysed by S-(hydroxymethyl)glutathione dehydrogenase / alcohol dehydrogenase: adhB (BCG_0813c); alcohol dehydrogenase, propanol-preferring: adhA (BCG_1898).
(2-Naphthyl)methanol => 2-Naphthaldehyde. (2-Naphthyl)methanol + NAD+ <=> 2-Naphthaldehyde + NADH + H+ (R06927, EC 1.1.1.1). Catalysed by S-(hydroxymethyl)glutathione dehydrogenase / alcohol dehydrogenase: adhB; alcohol dehydrogenase, propanol-preferring: adhA.
